Pathway: Fatty acid metabolism - Uncinocarpus reesii
KEGG pathway ure01212
Organism: Uncinocarpus reesii (Eukaryotes > Fungi > Ascomycetes > Eurotiomycetes)
The steps and any description are KEGG's general ones. This genome's genes are matched to them by orthology.
Class: Pathway map

## Fatty acid biosynthesis, elongation (module M00083, complete in this genome)
(1) Acetyl-[acyl-carrier protein] + Malonyl-[acyl-carrier protein] => Acetoacetyl-[acp]. Acetyl-[acyl-carrier protein] + Malonyl-[acyl-carrier protein] <=> Acetoacetyl-[acp] + CO2 + Acyl-carrier protein (R04355, EC 2.3.1.86). Catalysed by fatty acid synthase subunit alpha, fungi type: UREG_02553, UREG_04459.
(2) Acetoacetyl-[acp] => (3R)-3-Hydroxybutanoyl-[acyl-carrier protein]. (3R)-3-Hydroxybutanoyl-[acyl-carrier protein] + NADP+ <=> Acetoacetyl-[acp] + NADPH + H+ (R04533, EC 1.1.1.100, 2.3.1.86). Catalysed by 3-oxoacyl-[acyl-carrier protein] reductase: UREG_07375; fatty acid synthase subunit alpha, fungi type: UREG_02553, UREG_04459.
(3) (3R)-3-Hydroxybutanoyl-[acyl-carrier protein] => But-2-enoyl-[acyl-carrier protein]. (3R)-3-Hydroxybutanoyl-[acyl-carrier protein] <=> But-2-enoyl-[acyl-carrier protein] + H2O (R04428, EC 2.3.1.86). Catalysed by fatty acid synthase subunit beta, fungi type: UREG_02554, UREG_04458.
(4) But-2-enoyl-[acyl-carrier protein] => Butyryl-[acp]. Butyryl-[acp] + NADP+ <=> But-2-enoyl-[acyl-carrier protein] + NADPH + H+ (R04430, EC 2.3.1.86, 1.3.1.-). Catalysed by fatty acid synthase subunit beta, fungi type: UREG_02554, UREG_04458; mitochondrial enoyl-[acyl-carrier protein] reductase / trans-2-enoyl-CoA reductase: UREG_02545.
(5) Butyryl-[acp] + Malonyl-[acyl-carrier protein] => 3-Oxohexanoyl-[acp]. Butyryl-[acp] + Malonyl-[acyl-carrier protein] <=> 3-Oxohexanoyl-[acp] + CO2 + Acyl-carrier protein (R04952, EC 2.3.1.86). Catalysed by fatty acid synthase subunit alpha, fungi type: UREG_02553, UREG_04459.
(6) 3-Oxohexanoyl-[acp] => (3R)-3-Hydroxyhexanoyl-[acyl-carrier protein]. (3R)-3-Hydroxyhexanoyl-[acyl-carrier protein] + NADP+ <=> 3-Oxohexanoyl-[acp] + NADPH + H+ (R04953, EC 1.1.1.100, 2.3.1.86). Catalysed by 3-oxoacyl-[acyl-carrier protein] reductase: UREG_07375; fatty acid synthase subunit alpha, fungi type: UREG_02553, UREG_04459.
(7) (3R)-3-Hydroxyhexanoyl-[acyl-carrier protein] => trans-Hex-2-enoyl-[acp]. (3R)-3-Hydroxyhexanoyl-[acyl-carrier protein] <=> trans-Hex-2-enoyl-[acp] + H2O (R04954, EC 2.3.1.86). Catalysed by fatty acid synthase subunit beta, fungi type: UREG_02554, UREG_04458.
(8) trans-Hex-2-enoyl-[acp] => Hexanoyl-[acp]. Hexanoyl-[acp] + NADP+ <=> trans-Hex-2-enoyl-[acp] + NADPH + H+ (R04956, EC 2.3.1.86, 1.3.1.-). Catalysed by fatty acid synthase subunit beta, fungi type: UREG_02554, UREG_04458; mitochondrial enoyl-[acyl-carrier protein] reductase / trans-2-enoyl-CoA reductase: UREG_02545.
(9) Hexanoyl-[acp] + Malonyl-[acyl-carrier protein] => 3-Oxooctanoyl-[acp]. Hexanoyl-[acp] + Malonyl-[acyl-carrier protein] <=> 3-Oxooctanoyl-[acp] + CO2 + Acyl-carrier protein (R04957, EC 2.3.1.86). Catalysed by fatty acid synthase subunit alpha, fungi type: UREG_02553, UREG_04459.
(10) 3-Oxooctanoyl-[acp] => (3R)-3-Hydroxyoctanoyl-[acyl-carrier protein]. (3R)-3-Hydroxyoctanoyl-[acyl-carrier protein] + NADP+ <=> 3-Oxooctanoyl-[acp] + NADPH + H+ (R04536, EC 1.1.1.100, 2.3.1.86). Catalysed by 3-oxoacyl-[acyl-carrier protein] reductase: UREG_07375; fatty acid synthase subunit alpha, fungi type: UREG_02553, UREG_04459.
(11) (3R)-3-Hydroxyoctanoyl-[acyl-carrier protein] => trans-Oct-2-enoyl-[acp]. (3R)-3-Hydroxyoctanoyl-[acyl-carrier protein] <=> trans-Oct-2-enoyl-[acp] + H2O (R04537, EC 2.3.1.86). Catalysed by fatty acid synthase subunit beta, fungi type: UREG_02554, UREG_04458.
(12) trans-Oct-2-enoyl-[acp] => Octanoyl-[acp]. Octanoyl-[acp] + NADP+ <=> trans-Oct-2-enoyl-[acp] + NADPH + H+ (R04959, EC 2.3.1.86, 1.3.1.-). Catalysed by fatty acid synthase subunit beta, fungi type: UREG_02554, UREG_04458; mitochondrial enoyl-[acyl-carrier protein] reductase / trans-2-enoyl-CoA reductase: UREG_02545.
(13) Octanoyl-[acp] + Malonyl-[acyl-carrier protein] => 3-Oxodecanoyl-[acp]. Octanoyl-[acp] + Malonyl-[acyl-carrier protein] <=> 3-Oxodecanoyl-[acp] + CO2 + Acyl-carrier protein (R04960, EC 2.3.1.86). Catalysed by fatty acid synthase subunit alpha, fungi type: UREG_02553, UREG_04459.
(14) 3-Oxodecanoyl-[acp] => (3R)-3-Hydroxydecanoyl-[acyl-carrier protein]. (3R)-3-Hydroxydecanoyl-[acyl-carrier protein] + NADP+ <=> 3-Oxodecanoyl-[acp] + NADPH (R04534, EC 1.1.1.100, 2.3.1.86). Catalysed by 3-oxoacyl-[acyl-carrier protein] reductase: UREG_07375; fatty acid synthase subunit alpha, fungi type: UREG_02553, UREG_04459.
(15) (3R)-3-Hydroxydecanoyl-[acyl-carrier protein] => trans-Dec-2-enoyl-[acp]. (3R)-3-Hydroxydecanoyl-[acyl-carrier protein] <=> trans-Dec-2-enoyl-[acp] + H2O (R04535, EC 2.3.1.86). Catalysed by fatty acid synthase subunit beta, fungi type: UREG_02554, UREG_04458.
(16) trans-Dec-2-enoyl-[acp] => Decanoyl-[acp]. Decanoyl-[acp] + NADP+ <=> trans-Dec-2-enoyl-[acp] + NADPH + H+ (R04962, EC 2.3.1.86, 1.3.1.-). Catalysed by fatty acid synthase subunit beta, fungi type: UREG_02554, UREG_04458; mitochondrial enoyl-[acyl-carrier protein] reductase / trans-2-enoyl-CoA reductase: UREG_02545.
(17) Decanoyl-[acp] + Malonyl-[acyl-carrier protein] => 3-Oxododecanoyl-[acp]. Decanoyl-[acp] + Malonyl-[acyl-carrier protein] <=> 3-Oxododecanoyl-[acp] + CO2 + Acyl-carrier protein (R04963, EC 2.3.1.86). Catalysed by fatty acid synthase subunit alpha, fungi type: UREG_02553, UREG_04459.
(18) 3-Oxododecanoyl-[acp] => (3R)-3-Hydroxydodecanoyl-[acyl-carrier protein]. (3R)-3-Hydroxydodecanoyl-[acyl-carrier protein] + NADP+ <=> 3-Oxododecanoyl-[acp] + NADPH + H+ (R04964, EC 1.1.1.100, 2.3.1.86). Catalysed by 3-oxoacyl-[acyl-carrier protein] reductase: UREG_07375; fatty acid synthase subunit alpha, fungi type: UREG_02553, UREG_04459.
(19) (3R)-3-Hydroxydodecanoyl-[acyl-carrier protein] => trans-Dodec-2-enoyl-[acp]. (3R)-3-Hydroxydodecanoyl-[acyl-carrier protein] <=> trans-Dodec-2-enoyl-[acp] + H2O (R04965, EC 2.3.1.86). Catalysed by fatty acid synthase subunit beta, fungi type: UREG_02554, UREG_04458.
(20) trans-Dodec-2-enoyl-[acp] => Dodecanoyl-[acyl-carrier protein]. Dodecanoyl-[acyl-carrier protein] + NADP+ <=> trans-Dodec-2-enoyl-[acp] + NADPH + H+ (R04725, EC 2.3.1.86, 1.3.1.-). Catalysed by fatty acid synthase subunit beta, fungi type: UREG_02554, UREG_04458; mitochondrial enoyl-[acyl-carrier protein] reductase / trans-2-enoyl-CoA reductase: UREG_02545.
(21) Dodecanoyl-[acyl-carrier protein] + Malonyl-[acyl-carrier protein] => 3-Oxotetradecanoyl-[acp]. Dodecanoyl-[acyl-carrier protein] + Malonyl-[acyl-carrier protein] <=> 3-Oxotetradecanoyl-[acp] + CO2 + Acyl-carrier protein (R04726, EC 2.3.1.86). Catalysed by fatty acid synthase subunit alpha, fungi type: UREG_02553, UREG_04459.
(22) 3-Oxotetradecanoyl-[acp] => (3R)-3-Hydroxytetradecanoyl-[acyl-carrier protein]. (3R)-3-Hydroxytetradecanoyl-[acyl-carrier protein] + NADP+ <=> 3-Oxotetradecanoyl-[acp] + NADPH + H+ (R04566, EC 1.1.1.100, 2.3.1.86). Catalysed by 3-oxoacyl-[acyl-carrier protein] reductase: UREG_07375; fatty acid synthase subunit alpha, fungi type: UREG_02553, UREG_04459.
(23) (3R)-3-Hydroxytetradecanoyl-[acyl-carrier protein] => trans-Tetradec-2-enoyl-[acp]. (3R)-3-Hydroxytetradecanoyl-[acyl-carrier protein] <=> trans-Tetradec-2-enoyl-[acp] + H2O (R04568, EC 2.3.1.86). Catalysed by fatty acid synthase subunit beta, fungi type: UREG_02554, UREG_04458.
(24) trans-Tetradec-2-enoyl-[acp] => Tetradecanoyl-[acp]. Tetradecanoyl-[acp] + NADP+ <=> trans-Tetradec-2-enoyl-[acp] + NADPH + H+ (R04967, EC 2.3.1.86, 1.3.1.-). Catalysed by fatty acid synthase subunit beta, fungi type: UREG_02554, UREG_04458; mitochondrial enoyl-[acyl-carrier protein] reductase / trans-2-enoyl-CoA reductase: UREG_02545.
(25) Tetradecanoyl-[acp] + Malonyl-[acyl-carrier protein] => 3-Oxohexadecanoyl-[acp]. Tetradecanoyl-[acp] + Malonyl-[acyl-carrier protein] <=> 3-Oxohexadecanoyl-[acp] + CO2 + Acyl-carrier protein (R04968, EC 2.3.1.86). Catalysed by fatty acid synthase subunit alpha, fungi type: UREG_02553, UREG_04459.
(26) 3-Oxohexadecanoyl-[acp] => (3R)-3-Hydroxypalmitoyl-[acyl-carrier protein]. (3R)-3-Hydroxypalmitoyl-[acyl-carrier protein] + NADP+ <=> 3-Oxohexadecanoyl-[acp] + NADPH + H+ (R04543, EC 1.1.1.100, 2.3.1.86). Catalysed by 3-oxoacyl-[acyl-carrier protein] reductase: UREG_07375; fatty acid synthase subunit alpha, fungi type: UREG_02553, UREG_04459.
(27) (3R)-3-Hydroxypalmitoyl-[acyl-carrier protein] => trans-Hexadec-2-enoyl-[acp]. (3R)-3-Hydroxypalmitoyl-[acyl-carrier protein] <=> trans-Hexadec-2-enoyl-[acp] + H2O (R04544, EC 2.3.1.86). Catalysed by fatty acid synthase subunit beta, fungi type: UREG_02554, UREG_04458.
(28) trans-Hexadec-2-enoyl-[acp] => Hexadecanoyl-[acp]. Hexadecanoyl-[acp] + NADP+ <=> trans-Hexadec-2-enoyl-[acp] + NADPH + H+ (R04970, EC 2.3.1.86, 1.3.1.-). Catalysed by fatty acid synthase subunit beta, fungi type: UREG_02554, UREG_04458; mitochondrial enoyl-[acyl-carrier protein] reductase / trans-2-enoyl-CoA reductase: UREG_02545.

## Fatty acid biosynthesis, initiation (module M00082, complete in this genome)
(1) Acetyl-CoA => Malonyl-CoA. ATP + Acetyl-CoA + HCO3- <=> ADP + Orthophosphate + Malonyl-CoA (R00742, EC 6.4.1.2). Catalysed by acetyl-CoA carboxylase / biotin carboxylase 1: UREG_00789.
(2) Malonyl-CoA => Malonyl-[acyl-carrier protein]. Malonyl-CoA + Acyl-carrier protein <=> CoA + Malonyl-[acyl-carrier protein] (R01626, EC 2.3.1.86). Catalysed by fatty acid synthase subunit beta, fungi type: UREG_02554, UREG_04458.
(3) From the substrate of step 1: Acetyl-CoA => Acetyl-[acyl-carrier protein]. Acetyl-CoA + Acyl-carrier protein <=> CoA + Acetyl-[acyl-carrier protein] (R01624, EC 2.3.1.86). Catalysed by fatty acid synthase subunit beta, fungi type: UREG_02554, UREG_04458.
(4) Acetyl-[acyl-carrier protein] + Malonyl-[acyl-carrier protein] => Acetoacetyl-[acp]. Reaction R04355 (UREG_02553, UREG_04459), as in step 1 of module M00083.

## beta-Oxidation (module M00087, partly present)
(1) Palmitoyl-CoA => trans-Hexadec-2-enoyl-CoA. Palmitoyl-CoA + FAD <=> trans-Hexadec-2-enoyl-CoA + FADH2 (R01279, EC 1.3.3.6, 1.3.8.7). Catalysed by acyl-CoA oxidase: UREG_01105, UREG_05801, UREG_06826, UREG_06827; acyl-CoA dehydrogenase: UREG_03003, UREG_04343.
(2) trans-Hexadec-2-enoyl-CoA <=> (S)-3-Hydroxyhexadecanoyl-CoA. (S)-3-Hydroxyhexadecanoyl-CoA <=> trans-Hexadec-2-enoyl-CoA + H2O (R04738, EC 4.2.1.17). Catalysed by enoyl-CoA hydratase: UREG_01583.
(3) (S)-3-Hydroxyhexadecanoyl-CoA <=> 3-Oxopalmitoyl-CoA. Reaction R04737. No gene is listed for this step.
(4) 3-Oxopalmitoyl-CoA <=> Tetradecanoyl-CoA + Acetyl-CoA. Tetradecanoyl-CoA + Acetyl-CoA <=> CoA + 3-Oxopalmitoyl-CoA (R03991, EC 2.3.1.16). Catalysed by acetyl-CoA acyltransferase 1: UREG_01628, UREG_03622, UREG_05293.
(5) Tetradecanoyl-CoA => trans-Tetradec-2-enoyl-CoA. Tetradecanoyl-CoA + FAD <=> trans-Tetradec-2-enoyl-CoA + FADH2 (R03990, EC 1.3.3.6, 1.3.8.7). Catalysed by acyl-CoA oxidase: UREG_01105, UREG_05801, UREG_06826, UREG_06827; acyl-CoA dehydrogenase: UREG_03003, UREG_04343.
(6) trans-Tetradec-2-enoyl-CoA <=> (S)-3-Hydroxytetradecanoyl-CoA. (S)-3-Hydroxytetradecanoyl-CoA <=> trans-Tetradec-2-enoyl-CoA + H2O (R04740, EC 4.2.1.17). Catalysed by enoyl-CoA hydratase: UREG_01583.
(7) (S)-3-Hydroxytetradecanoyl-CoA <=> 3-Oxotetradecanoyl-CoA. Reaction R04739. No gene is listed for this step.
(8) 3-Oxotetradecanoyl-CoA <=> Lauroyl-CoA + Acetyl-CoA. Lauroyl-CoA + Acetyl-CoA <=> CoA + 3-Oxotetradecanoyl-CoA (R03858, EC 2.3.1.16). Catalysed by acetyl-CoA acyltransferase 1: UREG_01628, UREG_03622, UREG_05293.
(9) Lauroyl-CoA => 2-trans-Dodecenoyl-CoA. Lauroyl-CoA + FAD <=> 2-trans-Dodecenoyl-CoA + FADH2 (R03857, EC 1.3.3.6, 1.3.8.7). Catalysed by acyl-CoA oxidase: UREG_01105, UREG_05801, UREG_06826, UREG_06827; acyl-CoA dehydrogenase: UREG_03003, UREG_04343.
(10) 2-trans-Dodecenoyl-CoA <=> (S)-3-Hydroxydodecanoyl-CoA. (S)-3-Hydroxydodecanoyl-CoA <=> 2-trans-Dodecenoyl-CoA + H2O (R04170, EC 4.2.1.17). Catalysed by enoyl-CoA hydratase: UREG_01583.
(11) (S)-3-Hydroxydodecanoyl-CoA <=> 3-Oxododecanoyl-CoA. Reaction R04741. No gene is listed for this step.
(12) 3-Oxododecanoyl-CoA <=> Decanoyl-CoA + Acetyl-CoA. Decanoyl-CoA + Acetyl-CoA <=> CoA + 3-Oxododecanoyl-CoA (R04742, EC 2.3.1.16). Catalysed by acetyl-CoA acyltransferase 1: UREG_01628, UREG_03622, UREG_05293.
(13) Decanoyl-CoA => trans-Dec-2-enoyl-CoA. Decanoyl-CoA + FAD <=> trans-Dec-2-enoyl-CoA + FADH2 (R04754, EC 1.3.3.6, 1.3.8.7). Catalysed by acyl-CoA oxidase: UREG_01105, UREG_05801, UREG_06826, UREG_06827; acyl-CoA dehydrogenase: UREG_03003, UREG_04343.
(14) trans-Dec-2-enoyl-CoA <=> (S)-Hydroxydecanoyl-CoA. (S)-Hydroxydecanoyl-CoA <=> trans-Dec-2-enoyl-CoA + H2O (R04744, EC 4.2.1.17). Catalysed by enoyl-CoA hydratase: UREG_01583.
(15) (S)-Hydroxydecanoyl-CoA <=> 3-Oxodecanoyl-CoA. Reaction R04743. No gene is listed for this step.
(16) 3-Oxodecanoyl-CoA <=> Octanoyl-CoA + Acetyl-CoA. Octanoyl-CoA + Acetyl-CoA <=> CoA + 3-Oxodecanoyl-CoA (R03778, EC 2.3.1.16). Catalysed by acetyl-CoA acyltransferase 1: UREG_01628, UREG_03622, UREG_05293.
(17) Octanoyl-CoA => trans-Oct-2-enoyl-CoA. Octanoyl-CoA + FAD <=> trans-Oct-2-enoyl-CoA + FADH2 (R03777, EC 1.3.3.6, 1.3.8.7). Catalysed by acyl-CoA oxidase: UREG_01105, UREG_05801, UREG_06826, UREG_06827; acyl-CoA dehydrogenase: UREG_03003, UREG_04343.
(18) trans-Oct-2-enoyl-CoA <=> (S)-3-Hydroxyoctanoyl-CoA. (S)-3-Hydroxyoctanoyl-CoA <=> trans-Oct-2-enoyl-CoA + H2O (R04746, EC 4.2.1.17). Catalysed by enoyl-CoA hydratase: UREG_01583.
(19) (S)-3-Hydroxyoctanoyl-CoA <=> 3-Oxooctanoyl-CoA. Reaction R04745. No gene is listed for this step.
(20) 3-Oxooctanoyl-CoA <=> Hexanoyl-CoA + Acetyl-CoA. Hexanoyl-CoA + Acetyl-CoA <=> CoA + 3-Oxooctanoyl-CoA (R04747, EC 2.3.1.16). Catalysed by acetyl-CoA acyltransferase 1: UREG_01628, UREG_03622, UREG_05293.
(21) Hexanoyl-CoA => trans-Hex-2-enoyl-CoA. Hexanoyl-CoA + FAD <=> trans-Hex-2-enoyl-CoA + FADH2 (R04751, EC 1.3.3.6, 1.3.8.7). Catalysed by acyl-CoA oxidase: UREG_01105, UREG_05801, UREG_06826, UREG_06827; acyl-CoA dehydrogenase: UREG_03003, UREG_04343.
(22) trans-Hex-2-enoyl-CoA <=> (S)-Hydroxyhexanoyl-CoA. (S)-Hydroxyhexanoyl-CoA <=> trans-Hex-2-enoyl-CoA + H2O (R04749, EC 4.2.1.17). Catalysed by enoyl-CoA hydratase: UREG_01583.
(23) (S)-Hydroxyhexanoyl-CoA <=> 3-Oxohexanoyl-CoA. Reaction R04748. No gene is listed for this step.
(24) 3-Oxohexanoyl-CoA <=> Butanoyl-CoA + Acetyl-CoA. Acetyl-CoA + Butanoyl-CoA <=> CoA + 3-Oxohexanoyl-CoA (R01177, EC 2.3.1.16, 2.3.1.9). Catalysed by acetyl-CoA C-acetyltransferase: UREG_01473, UREG_02971; acetyl-CoA acyltransferase 1: UREG_01628, UREG_03622, UREG_05293.
(25) Butanoyl-CoA <=> Crotonoyl-CoA. Butanoyl-CoA + FAD <=> FADH2 + Crotonoyl-CoA (R01175, EC 1.3.3.6, 1.3.8.7). Catalysed by acyl-CoA oxidase: UREG_01105, UREG_05801, UREG_06826, UREG_06827; acyl-CoA dehydrogenase: UREG_03003, UREG_04343.
(26) Crotonoyl-CoA <=> (S)-3-Hydroxybutanoyl-CoA. (S)-3-Hydroxybutanoyl-CoA <=> Crotonoyl-CoA + H2O (R03026, EC 4.2.1.17). Catalysed by enoyl-CoA hydratase: UREG_01583.
(27) (S)-3-Hydroxybutanoyl-CoA <=> Acetoacetyl-CoA. Reaction R01975. No gene is listed for this step.
(28) Acetoacetyl-CoA <=> Acetyl-CoA. 2 Acetyl-CoA <=> CoA + Acetoacetyl-CoA (R00238, EC 2.3.1.16, 2.3.1.9). Catalysed by acetyl-CoA C-acetyltransferase: UREG_01473, UREG_02971; acetyl-CoA acyltransferase 1: UREG_01628, UREG_03622, UREG_05293.

## beta-Oxidation, peroxisome, VLCFA (module M00861, partly present)
(1) (6Z,9Z,12Z,15Z,18Z,21Z)-Tetracosahexaenoyl-CoA => (2E,6Z,9Z,12Z,15Z,18Z,21Z)-Tetracosaheptaenoyl-CoA. (6Z,9Z,12Z,15Z,18Z,21Z)-Tetracosahexaenoyl-CoA + Oxygen <=> (2E,6Z,9Z,12Z,15Z,18Z,21Z)-Tetracosaheptaenoyl-CoA + Hydrogen peroxide (R07934, EC 1.3.3.6). Catalysed by acyl-CoA oxidase: UREG_01105, UREG_05801, UREG_06826, UREG_06827.
(2) (2E,6Z,9Z,12Z,15Z,18Z,21Z)-Tetracosaheptaenoyl-CoA => (3R,6Z,9Z,12Z,15Z,18Z,21Z)-3-Hydroxytetracosahexaenoyl-CoA. Reaction R07935. No gene is listed for this step.
(3) (3R,6Z,9Z,12Z,15Z,18Z,21Z)-3-Hydroxytetracosahexaenoyl-CoA => (6Z,9Z,12Z,15Z,18Z,21Z)-3-Oxotetracosahexaenoyl-CoA. Reaction R07936. No gene is listed for this step.
(4) (6Z,9Z,12Z,15Z,18Z,21Z)-3-Oxotetracosahexaenoyl-CoA => (4Z,7Z,10Z,13Z,16Z,19Z)-Docosahexaenoyl-CoA. (4Z,7Z,10Z,13Z,16Z,19Z)-Docosahexaenoyl-CoA + Acetyl-CoA <=> CoA + (6Z,9Z,12Z,15Z,18Z,21Z)-3-Oxotetracosahexaenoyl-CoA (R07937, EC 2.3.1.16, 2.3.1.176). Catalysed by acetyl-CoA acyltransferase 1: UREG_01628, UREG_03622, UREG_05293; sterol carrier protein 2: UREG_02948, UREG_05610.
(5) New starting compound: (6Z,9Z,12Z,15Z,18Z)-Tetracosapentaenoyl-CoA => (2E,6Z,9Z,12Z,15Z,18Z)-Tetracosahexaenoyl-CoA. (6Z,9Z,12Z,15Z,18Z)-Tetracosapentaenoyl-CoA + Oxygen <=> (2E,6Z,9Z,12Z,15Z,18Z)-Tetracosahexaenoyl-CoA + Hydrogen peroxide (R07950, EC 1.3.3.6). Catalysed by acyl-CoA oxidase: UREG_01105, UREG_05801, UREG_06826, UREG_06827.
(6) (2E,6Z,9Z,12Z,15Z,18Z)-Tetracosahexaenoyl-CoA => (3R,6Z,9Z,12Z,15Z,18Z)-3-Hydroxytetracosapentaenoyl-CoA. Reaction R07951. No gene is listed for this step.
(7) (3R,6Z,9Z,12Z,15Z,18Z)-3-Hydroxytetracosapentaenoyl-CoA => (6Z,9Z,12Z,15Z,18Z)-3-Oxotetracosapentaenoyl-CoA. Reaction R07952. No gene is listed for this step.
(8) (6Z,9Z,12Z,15Z,18Z)-3-Oxotetracosapentaenoyl-CoA => (4Z,7Z,10Z,13Z,16Z)-Docosapentaenoyl-CoA. (4Z,7Z,10Z,13Z,16Z)-Docosapentaenoyl-CoA + Acetyl-CoA <=> CoA + (6Z,9Z,12Z,15Z,18Z)-3-Oxotetracosapentaenoyl-CoA (R07953, EC 2.3.1.16, 2.3.1.176). Catalysed by acetyl-CoA acyltransferase 1: UREG_01628, UREG_03622, UREG_05293; sterol carrier protein 2: UREG_02948, UREG_05610.

## Further reactions
  trans-Hex-2-enoyl-CoA => Hexanoyl-CoA. trans-Hex-2-enoyl-CoA + NADPH + H+ <=> Hexanoyl-CoA + NADP+ (R06985, EC 1.3.1.38). Catalysed by mitochondrial enoyl-[acyl-carrier protein] reductase / trans-2-enoyl-CoA reductase: UREG_02545.
  trans-Oct-2-enoyl-CoA => Octanoyl-CoA. Octanoyl-CoA + NADP+ <=> trans-Oct-2-enoyl-CoA + NADPH + H+ (R03776, EC 1.3.1.38). Catalysed by mitochondrial enoyl-[acyl-carrier protein] reductase / trans-2-enoyl-CoA reductase: UREG_02545.
  trans-Dec-2-enoyl-CoA => Decanoyl-CoA. Decanoyl-CoA + NADP+ <=> trans-Dec-2-enoyl-CoA + NADPH + H+ (R04753, EC 1.3.1.38). Catalysed by mitochondrial enoyl-[acyl-carrier protein] reductase / trans-2-enoyl-CoA reductase: UREG_02545.
  2-trans-Dodecenoyl-CoA => Lauroyl-CoA. Lauroyl-CoA + NADP+ <=> 2-trans-Dodecenoyl-CoA + NADPH + H+ (R03856, EC 1.3.1.38). Catalysed by mitochondrial enoyl-[acyl-carrier protein] reductase / trans-2-enoyl-CoA reductase: UREG_02545.
  trans-Tetradec-2-enoyl-CoA => Tetradecanoyl-CoA. Tetradecanoyl-CoA + NADP+ <=> trans-Tetradec-2-enoyl-CoA + NADPH + H+ (R03989, EC 1.3.1.38). Catalysed by mitochondrial enoyl-[acyl-carrier protein] reductase / trans-2-enoyl-CoA reductase: UREG_02545.
  trans-Hexadec-2-enoyl-CoA => Palmitoyl-CoA. Palmitoyl-CoA + NADP+ <=> trans-Hexadec-2-enoyl-CoA + NADPH + H+ (R01278, EC 1.3.1.38). Catalysed by mitochondrial enoyl-[acyl-carrier protein] reductase / trans-2-enoyl-CoA reductase: UREG_02545.
  Hexadecanoic acid => Palmitoyl-CoA. ATP + Hexadecanoic acid + CoA <=> AMP + Palmitoyl-CoA + Diphosphate (R01280, EC 6.2.1.3). Catalysed by long-chain-fatty-acid---CoA ligase: UREG_02149, UREG_04081.
  Hexadecanoyl-[acp] => 3-Oxostearoyl-[acp]. Hexadecanoyl-[acp] + Malonyl-[acyl-carrier protein] <=> 3-Oxostearoyl-[acp] + Acyl-carrier protein + CO2 (R07762, EC 2.3.1.199). Catalysed by fatty acid elongase 2: UREG_03944.
  3-Oxostearoyl-[acp] => (3R)-3-Hydroxyoctadecanoyl-[acyl-carrier protein]. 3-Oxostearoyl-[acp] + NADPH + H+ <=> (3R)-3-Hydroxyoctadecanoyl-[acyl-carrier protein] + NADP+ (R07763, EC 1.1.1.100). Catalysed by 3-oxoacyl-[acyl-carrier protein] reductase: UREG_07375.
  Hexadecanoyl-[acp] => Palmitoyl-CoA. Hexadecanoyl-[acp] + CoA <=> Palmitoyl-CoA + Acyl-carrier protein (R10700, EC 2.3.1.86). Catalysed by fatty acid synthase subunit beta, fungi type: UREG_02554, UREG_04458.
  Palmitoyl-CoA => Hexadecanoic acid. Palmitoyl-CoA + H2O <=> CoA + Hexadecanoic acid (R01274, EC 3.1.2.22). Catalysed by palmitoyl-protein thioesterase: UREG_00211.
  Palmitoyl-CoA => 3-Oxostearoyl-CoA. Malonyl-CoA + Palmitoyl-CoA <=> 3-Oxostearoyl-CoA + CoA + CO2 (R07758, EC 2.3.1.199). Catalysed by fatty acid elongase 2: UREG_03944.
  3-Oxostearoyl-CoA => 3-Hydroxyoctadecanoyl-CoA. 3-Oxostearoyl-CoA + NADPH + H+ <=> 3-Hydroxyoctadecanoyl-CoA + NADP+ (R07759, EC 1.1.1.330). Catalysed by 17beta-estradiol 17-dehydrogenase / very-long-chain 3-oxoacyl-CoA reductase: UREG_02440, UREG_06757.
  3-Hydroxyoctadecanoyl-CoA => (2E)-Octadecenoyl-CoA. 3-Hydroxyoctadecanoyl-CoA <=> (2E)-Octadecenoyl-CoA + H2O (R07760, EC 4.2.1.134). Catalysed by very-long-chain (3R)-3-hydroxyacyl-CoA dehydratase: UREG_03318.
  (2E)-Octadecenoyl-CoA => Stearoyl-CoA. (2E)-Octadecenoyl-CoA + NADPH + H+ <=> Stearoyl-CoA + NADP+ (R07761, EC 1.3.1.93). Catalysed by very-long-chain enoyl-CoA reductase: UREG_05117.
  Links Stearoyl-CoA and Oleoyl-CoA. Stearoyl-CoA + 2 Ferrocytochrome b5 + Oxygen + 2 H+ <=> Oleoyl-CoA + 2 Ferricytochrome b5 + 2 H2O (R02222, EC 1.14.19.1). Catalysed by stearoyl-CoA desaturase (Delta-9 desaturase): UREG_02417.
  Links Oleoyl-CoA and Linoleoyl-CoA. Oleoyl-CoA + 2 Ferrocytochrome b5 + Oxygen + 2 H+ <=> Linoleoyl-CoA + 2 Ferricytochrome b5 + 2 H2O (R11043, EC 1.14.19.6). Catalysed by omega-6 fatty acid desaturase / acyl-lipid omega-6 desaturase (Delta-12 desaturase): UREG_03614.
  Linoleoyl-CoA => (9Z,12Z,15Z)-Octadecatrienoyl-CoA. Linoleoyl-CoA + 2 Ferrocytochrome b5 + Oxygen + 2 H+ <=> (9Z,12Z,15Z)-Octadecatrienoyl-CoA + 2 Ferricytochrome b5 + 2 H2O (R12205, EC 1.14.19.-). Catalysed by bifunctional Delta-12/omega-3 fatty acid desaturase: UREG_02885.
  Malonate => Malonyl-CoA. ATP + Malonate + CoA <=> AMP + Diphosphate + Malonyl-CoA (R12300, EC 6.2.1.76, 6.2.1.-). Catalysed by malonyl-CoA/methylmalonyl-CoA synthetase: UREG_02383.

## Modules complete in this genome
  beta-Oxidation, acyl-CoA synthesis (M00086)
  Fatty acid elongation in endoplasmic reticulum (M00415)
  Fatty acid biosynthesis, initiation (M00082)
  Fatty acid biosynthesis, elongation (M00083)
